A KEGG organism pathway
Organism: Helicobacter pylori Aklavik86 (Prokaryotes > Bacteria > Campylobacterota > Helicobacter)
Derived from the reference map by orthology, which does not show that the pathway is active here.

Reactions:
- L-Serine => O-Acetyl-L-serine. L-Serine + Acetyl-CoA <=> O-Acetyl-L-serine + CoA (R00586, EC 2.3.1.30). Catalysed by serine O-acetyltransferase: HPAKL86_06385.

Other genes on the map:
- HPAKL86_01800: cysteine synthase

Name of this pathway: Sulfur metabolism - Helicobacter pylori Aklavik86
KEGG pathway hpyk00920
Class: Metabolism > Energy metabolism

Sulfur is an essential element for life and the metabolism of organic sulfur compounds plays an important role in the global sulfur cycle. Sulfur occurs in various oxidation states ranging from +6 in sulfate to -2 in sulfide (H2S). Sulfate reduction can occur in both an energy consuming assimilatory pathway and an energy producing dissimilatory pathway. The assimilatory pathway, which is found in a wide range of organisms, produces reduced sulfur compounds for the biosynthesis of S-containing amino acids and does not lead to direct excretion of sulfide. In the dissimilatory pathway, which is restricted to obligatory anaerobic bacterial and archaeal lineages, sulfate (or sulfur) is the terminal electron acceptor of the respiratory chain producing large quantities of inorganic sulfide. Both pathways start from the activation of sulfate by reaction with ATP to form adenylyl sulfate (APS). In the assimilatory pathway APS is converted to 3'-phosphoadenylyl sulfate (PAPS) and then reduced to sulfite, and sulfite is further reduced to sulfide by the assimilatory sulfite reductase. In the dissimilatory pathway APS is directly reduced to sulfite, and sulfite is further reduced to sulfide by the dissimilatory sulfite reductase. The capacity for oxidation of sulfur is quite widespread among bacteria and archaea, comprising phototrophs and chemolithoautotrophs. The SOX (sulfur-oxidation) system is a well-known sulfur oxidation pathway and is found in both photosynthetic and non-photosynthetic sulfur-oxidizing bacteria. Green sulfur bacteria and purple sulfur bacteria carry out anoxygenic photosynthesis with reduced sulfur compounds such as sulfide and elemental sulfur, as well as thiosulfate (in some species with the SOX system), as the electron donor for photoautotrophic growth. In some chemolithoautotrophic sulfur oxidizers (such as Thiobacillus denitrificans), it has been suggested that dissimilatory sulfur reduction enzymes operate in the reverse direction, forming a sulfur oxidation pathway from sulfite to APS and then to sulfate.

Modules complete in this genome:
- Cysteine biosynthesis, serine => cysteine (M00021)
